AGORA2 Mycobacterium abscessus subsp bolletii 50594: Vitamin B2 metabolism
Organism: Mycobacterium abscessus subsp bolletii 50594
12 reactions and 9 genes.
Reactions are grouped by the subsystem they have in other AGORA2 strains.

- D-ribulose 5-phosphate(2-) → 3,4-dihydroxy-2-butanone 4-phosphate + Formate + proton in the cytoplasm. 3,4-Dihydroxy-2-butanone-4-phosphate synthase (EC 4.1.99.12), encoded by 1303024.3.2812_6.peg.
- 4-(1-D-Ribitylamino)-5-aminouracil + 3,4-dihydroxy-2-butanone 4-phosphate → 6,7-Dimethyl-8-(1-D-ribityl)lumazine + 2 Water + hydrogenphosphate in the cytoplasm. riboflavin synthase (EC 2.5.1.9), encoded by 1303024.3.2811_8.peg.
- 2 6,7-Dimethyl-8-(1-D-ribityl)lumazine → 4-(1-D-Ribitylamino)-5-aminouracil + Riboflavin in the cytoplasm. riboflavin synthase (EC 2.5.1.9), encoded by 1303024.3.2813_10.peg.
- ATP + Riboflavin → ADP + FMN + proton in the cytoplasm. Riboflavin Kinase (EC 2.7.1.26), encoded by 1303024.3.3124_17_19.peg.
- ATP + FMN + proton → Flavin adenine dinucleotide oxidized + Diphosphate in the cytoplasm. FMN Adenylyltransferase (EC 2.7.7.2), encoded by 1303024.3.3124_17_19.peg.
- 2,5-Diamino-6-(ribosylamino)-4-(3H)-pyrimidinone 5-phosphate + Water + proton → 5-Amino-6-(5-phosphoribosylamino)uracil + Ammonium in the cytoplasm. diaminohydroxyphosphoribosylaminopryrimidine deaminase (25drapp) (EC 3.5.4.26), encoded by 1303024.3.2825_2_5.peg.
- 5-Amino-6-(5-phosphoribosylamino)uracil + proton + Nicotinamide adenine dinucleotide phosphate - reduced → 5-Amino-6-(5-phosphoribitylamino)uracil + Nicotinamide adenine dinucleotide phosphate in the cytoplasm. 5-amino-6-(5-phosphoribosylamino)uracil reductase (EC 1.1.1.193), encoded by 1303024.3.2825_2_5.peg.
- 5-Amino-6-(5-phosphoribitylamino)uracil + Water → 4-(1-D-Ribitylamino)-5-aminouracil + hydrogenphosphate in the cytoplasm. pyrimidine phosphatase (EC 3.1.3.-), no gene assigned.
- 4 Fe2+ + 4 proton + O2 → 4 Fe3+ + 2 Water in the cytoplasm. Ferroxidase (EC 1.16.3.1), encoded by MASS_RS19875 or MASS_RS24185.
- GTP + 3 Water → 2,5-Diamino-6-hydroxy-4-(5-phosphoribosylamino)-pyrimidine + Formate + 2 proton + Diphosphate in the cytoplasm. GTP cyclohydrolase II (EC 3.5.4.25), encoded by 1303024.3.2812_6.peg.
- 2,5-Diamino-6-hydroxy-4-(5-phosphoribosylamino)-pyrimidine + Water + proton → 5-Amino-6-(5-phosphoribosylamino)uracil + Ammonium in the cytoplasm. diaminohydroxyphosphoribosylaminopyrimidine deaminase (EC 3.5.4.26), encoded by MASS_RS14075 and MASS_RS14075.
- ATP + GTP → AMP + Guanosine 3-diphosphate 5-triphosphate + proton in the cytoplasm. GTP diphosphokinase (EC 2.7.6.5), encoded by MASS_RS14415.

Genes: 1303024.3.2825_2_5.peg, 1303024.3.2812_6.peg, MASS_RS14075, MASS_RS19875, MASS_RS24185, 1303024.3.3124_17_19.peg, MASS_RS14415, 1303024.3.2811_8.peg, 1303024.3.2813_10.peg